A KEGG organism pathway
Organism: Streptococcus pyogenes MGAS5005 (serotype M1) (Prokaryotes > Bacteria > Bacilli > Streptococcus) (part 4 of 4)
The steps and any description are KEGG's general ones. This genome's genes are matched to them by orthology.

Further reactions:
- Propanoate <=> Propanoyl phosphate. ATP + Propanoate <=> ADP + Propanoyl phosphate (R01353, EC 2.7.2.1). Catalysed by acetate kinase: ackA.
- D-Galactosamine 6-phosphate <=> D-Tagatose 6-phosphate. D-Galactosamine 6-phosphate + H2O <=> D-Tagatose 6-phosphate + Ammonia (R08365, EC 3.5.99.-). Catalysed by D-galactosamine 6-phosphate deaminase/isomerase: agaS (M5005_Spy0545).
- D-Tagatose 6-phosphate <=> D-Tagatose 1,6-bisphosphate. D-Tagatose 6-phosphate + ATP <=> D-Tagatose 1,6-bisphosphate + ADP (R03236, EC 2.7.1.11, 2.7.1.144). Catalysed by 6-phosphofructokinase 1: pfk; tagatose 6-phosphate kinase: lacC.2 (M5005_Spy1636).
- D-Tagatose 1,6-bisphosphate <=> D-Glyceraldehyde 3-phosphate. D-Tagatose 1,6-bisphosphate <=> Glycerone phosphate + D-Glyceraldehyde 3-phosphate (R01069, EC 4.1.2.40). Catalysed by tagatose 1,6-diphosphate aldolase: lacD.1 (M5005_Spy1395), lacD.2 (M5005_Spy1635).
- D-Tagatose 6-phosphate <=> D-Tagatose 1,6-bisphosphate. CTP + D-Tagatose 6-phosphate <=> CDP + D-Tagatose 1,6-bisphosphate (R03237, EC 2.7.1.11). Catalysed by 6-phosphofructokinase 1: pfk.
- D-Tagatose 6-phosphate <=> D-Tagatose 1,6-bisphosphate. UTP + D-Tagatose 6-phosphate <=> UDP + D-Tagatose 1,6-bisphosphate (R03238, EC 2.7.1.11). Catalysed by 6-phosphofructokinase 1: pfk.
- D-Tagatose 6-phosphate <=> D-Tagatose 1,6-bisphosphate. ITP + D-Tagatose 6-phosphate <=> IDP + D-Tagatose 1,6-bisphosphate (R03239, EC 2.7.1.11). Catalysed by 6-phosphofructokinase 1: pfk.
- myo-Inositol 4-phosphate <=> myo-Inositol. myo-Inositol 4-phosphate + H2O <=> myo-Inositol + Orthophosphate (R01186, EC 3.1.3.25). Catalysed by myo-inositol-1(or 4)-monophosphatase: M5005_Spy0957.
- Glycerone <=> Glycerol. Glycerol + NAD+ <=> Glycerone + NADH + H+ (R01034, EC 1.1.1.6). Catalysed by glycerol dehydrogenase: gldA (M5005_Spy1741).
- 3,4-Dihydroxymandelaldehyde <=> 3,4-Dihydroxyphenylethyleneglycol. 3,4-Dihydroxyphenylethyleneglycol + NAD+ <=> 3,4-Dihydroxymandelaldehyde + NADH + H+ (R04880, EC 1.1.1.1). Catalysed by acetaldehyde dehydrogenase / alcohol dehydrogenase: adh2; alcohol dehydrogenase, propanol-preferring: adhA.
- 3'-Phosphoadenylyl sulfate <=> Adenylyl sulfate. 3'-Phosphoadenylyl sulfate + H2O <=> Adenylyl sulfate + Orthophosphate (R00508, EC 3.1.3.7). Catalysed by bifunctional oligoribonuclease and PAP phosphatase NrnA: M5005_Spy0547.
- Lactose <=> alpha-D-Glucose + D-Galactose. Lactose + H2O <=> alpha-D-Glucose + D-Galactose (R01678, EC 3.2.1.23). Catalysed by beta-galactosidase: lacZ (M5005_Spy1304).
- Lactose <=> Lactose 6'-phosphate. Protein N(pi)-phospho-L-histidine + Lactose <=> Protein histidine + Lactose 6'-phosphate (R04393, EC 2.7.1.207). Catalysed by lactose PTS system EIIA component: lacF (M5005_Spy1634); lactose PTS system EIICB component: lacE (M5005_Spy1633).
- Lactose 6'-phosphate <=> D-Galactose 6-phosphate. Lactose 6'-phosphate + H2O <=> beta-D-Glucose + D-Galactose 6-phosphate (R03256, EC 3.2.1.85). Catalysed by 6-phospho-beta-galactosidase: lacG (M5005_Spy1632).
- D-Galactose 6-phosphate <=> D-Tagatose 6-phosphate (R03240, EC 5.3.1.26). Catalysed by galactose-6-phosphate isomerase: lacB.1 (M5005_Spy1397), lacA.1 (M5005_Spy1398), lacB.2 (M5005_Spy1637), lacA.2 (M5005_Spy1638).
- Raffinose <=> Melibiose. Raffinose + H2O <=> Melibiose + D-Fructose (R02410, EC 3.2.1.26). Catalysed by beta-fructofuranosidase: scrB.
- Stachyose <=> D-Gal alpha 1->6D-Gal alpha 1->6D-Glucose. Stachyose + H2O <=> D-Gal alpha 1->6D-Gal alpha 1->6D-Glucose + D-Fructose (R03635, EC 3.2.1.26). Catalysed by beta-fructofuranosidase: scrB.
- sn-Glycerol 3-phosphate <=> Glycerone phosphate. sn-Glycerol 3-phosphate + NAD+ <=> Glycerone phosphate + NADH + H+ (R00842, EC 1.1.1.94). Catalysed by glycerol-3-phosphate dehydrogenase (NAD(P)+): gpsA (M5005_Spy0194).
- sn-Glycerol 3-phosphate <=> Glycerone phosphate. sn-Glycerol 3-phosphate + NADP+ <=> Glycerone phosphate + NADPH + H+ (R00844, EC 1.1.1.94). Catalysed by glycerol-3-phosphate dehydrogenase (NAD(P)+): gpsA.
- sn-Glycerol 3-phosphate <=> Glycerone phosphate. sn-Glycerol 3-phosphate + Oxygen <=> Glycerone phosphate + Hydrogen peroxide (R00846, EC 1.1.3.21). Catalysed by alpha-glycerophosphate oxidase: glpO (M5005_Spy1380).
- sn-Glycerol 3-phosphate <=> Glycerol. ATP + Glycerol <=> ADP + sn-Glycerol 3-phosphate (R00847, EC 2.7.1.30). Catalysed by glycerol kinase: glpK (M5005_Spy1381).
- sn-Glycerol 3-phosphate <=> 1-Acyl-sn-glycerol 3-phosphate. Acyl phosphate + sn-Glycerol 3-phosphate <=> 1-Acyl-sn-glycerol 3-phosphate + Orthophosphate (R12241, EC 2.3.1.275). Catalysed by acyl phosphate:glycerol-3-phosphate acyltransferase: M5005_Spy0710.
- 1,2-Diacyl-sn-glycerol <=> Phosphatidate. ATP + 1,2-Diacyl-sn-glycerol <=> ADP + Phosphatidate (R02240, EC 2.7.1.107). Catalysed by diacylglycerol kinase (ATP): M5005_Spy0574.
- Diglucosyldiacylglycerol <=> Glycerophosphoglycoglycerolipid. Phosphatidylglycerol + Diglucosyldiacylglycerol <=> 1,2-Diacyl-sn-glycerol + Glycerophosphoglycoglycerolipid (R05081, EC 2.7.8.20). Catalysed by lipoteichoic acid synthase: M5005_Spy0622.
- 1,2-Diacyl-sn-glycerol <=> 1,2-Diacyl-3-alpha-D-glucosyl-sn-glycerol. UDP-glucose + 1,2-Diacyl-sn-glycerol <=> UDP + 1,2-Diacyl-3-alpha-D-glucosyl-sn-glycerol (R10850, EC 2.4.1.337). Catalysed by 1,2-diacylglycerol 3-alpha-glucosyltransferase: M5005_Spy0426.
- 1,2-Diacyl-3-alpha-D-glucosyl-sn-glycerol <=> alpha-Kojibiosyldiacylglycerol. UDP-glucose + 1,2-Diacyl-3-alpha-D-glucosyl-sn-glycerol <=> UDP + alpha-Kojibiosyldiacylglycerol (R05164, EC 2.4.1.208). Catalysed by 1,2-diacylglycerol-3-alpha-glucose alpha-1,2-glucosyltransferase: M5005_Spy0425.
- alpha-Kojibiosyldiacylglycerol <=> Glycerophosphoglycoglycerolipid. Phosphatidylglycerol + alpha-Kojibiosyldiacylglycerol <=> 1,2-Diacyl-sn-glycerol + Glycerophosphoglycoglycerolipid (R10849, EC 2.7.8.20). Catalysed by lipoteichoic acid synthase: M5005_Spy0622.
- N-Acetyl-D-glucosamine 6-phosphate <=> D-Glucosamine 6-phosphate. N-Acetyl-D-glucosamine 6-phosphate + H2O <=> D-Glucosamine 6-phosphate + Acetate (R02059, EC 3.5.1.25). Catalysed by N-acetylglucosamine-6-phosphate deacetylase: nagA (M5005_Spy1388).
- N-Acetyl-D-glucosamine 6-phosphate <=> N-Acetyl-D-mannosamine 6-phosphate (R02087, EC 5.1.3.9). Catalysed by N-acylglucosamine-6-phosphate 2-epimerase: M5005_Spy0212.
- CDP-diacylglycerol <=> Phosphatidylglycerophosphate. CDP-diacylglycerol + sn-Glycerol 3-phosphate <=> CMP + Phosphatidylglycerophosphate (R01801, EC 2.7.8.5). Catalysed by CDP-diacylglycerol---glycerol-3-phosphate 3-phosphatidyltransferase: M5005_Spy1847.
- Phosphatidylglycerophosphate <=> Phosphatidylglycerol. Phosphatidylglycerophosphate + H2O <=> Phosphatidylglycerol + Orthophosphate (R02029, EC 3.1.3.27). Catalysed by phosphatidylglycerophosphatase: M5005_Spy0260; phosphatidylglycerophosphatase B: M5005_Spy1560.
- Cardiolipin <=> Phosphatidylglycerol. 2 Phosphatidylglycerol <=> Cardiolipin + Glycerol (R07390, EC 2.7.8.-). Catalysed by cardiolipin synthase A/B: M5005_Spy0926.
- D-Glucose 6-phosphate <=> D-Glucose. ATP + D-Glucose <=> ADP + D-Glucose 6-phosphate (R00299, EC 2.7.1.2). Catalysed by glucokinase: glcK.
- D-Glucose 6-phosphate <=> D-Fructose 6-phosphate (R00771, EC 5.3.1.9). Catalysed by glucose-6-phosphate isomerase: pgi.
- Lactosylceramide <=> Glucosylceramide. Lactosylceramide + H2O <=> Glucosylceramide + D-Galactose (R03355, EC 3.2.1.23). Catalysed by beta-galactosidase: lacZ.
- Cys-Gly <=> Glycine + L-Cysteine. Cys-Gly + H2O <=> L-Cysteine + Glycine (R00899, EC 3.4.11.2). Catalysed by aminopeptidase N: pepN (M5005_Spy0949).
- Glutathione <=> R-S-Glutathione. RX + Glutathione <=> Halide + R-S-Glutathione (R03522, EC 2.5.1.18). Catalysed by glutathione S-transferase: M5005_Spy0719.
- R-S-Cysteinylglycine <=> S-Substituted L-cysteine. R-S-Cysteinylglycine + H2O <=> S-Substituted L-cysteine + Glycine (R04951, EC 3.4.11.2). Catalysed by aminopeptidase N: pepN.
- Glutathione disulfide <=> Glutathione. 2 Glutathione + NADP+ <=> Glutathione disulfide + NADPH + H+ (R00115, EC 1.8.1.7). Catalysed by glutathione reductase (NADPH): gor (M5005_Spy0627).
- Glutathione disulfide <=> Glutathione. Hydrogen peroxide + 2 Glutathione <=> Glutathione disulfide + 2 H2O (R00274, EC 1.11.1.9). Catalysed by glutathione peroxidase: M5005_Spy0503.
- 4-Hydroxy-2-oxoglutarate <=> Glyoxylate. 4-Hydroxy-2-oxoglutarate <=> Pyruvate + Glyoxylate (R00470, EC 4.1.3.42). Catalysed by 2-dehydro-3-deoxyphosphogluconate aldolase / (4S)-4-hydroxy-2-oxoglutarate aldolase: kgdA.
- L-Asparagine <=> L-Aspartate. ATP + L-Aspartate + Ammonia <=> AMP + Diphosphate + L-Asparagine (R00483, EC 6.3.1.1). Catalysed by aspartate--ammonia ligase: asnA (M5005_Spy1269).
- L-Asparagine <=> L-Aspartate. L-Asparagine + H2O <=> L-Aspartate + Ammonia (R00485, EC 3.5.1.1). Catalysed by L-asparaginase: asnB (M5005_Spy1516).
- ITP <=> IMP. ITP + H2O <=> IMP + Diphosphate (R00720, EC 3.6.1.66). Catalysed by XTP/dITP diphosphohydrolase: M5005_Spy0304.
- Ethanol <=> Acetaldehyde. Ethanol + NAD+ <=> Acetaldehyde + NADH + H+ (R00754, EC 1.1.1.1). Catalysed by acetaldehyde dehydrogenase / alcohol dehydrogenase: adh2; alcohol dehydrogenase, propanol-preferring: adhA.
- ADP-ribose <=> D-Ribose 5-phosphate. ADP-ribose + H2O <=> AMP + D-Ribose 5-phosphate (R01054, EC 3.6.1.13, 3.6.1.-). Catalysed by ADP-ribose diphosphatase: M5005_Spy0363.
- Butanal <=> Butanoyl-CoA. Butanal + CoA + NAD+ <=> Butanoyl-CoA + NADH + H+ (R01172, EC 1.2.1.10). Catalysed by acetaldehyde dehydrogenase / alcohol dehydrogenase: adh2.
- L-Asparagine <=> 2-Oxosuccinamate. L-Asparagine + 2-Oxo acid <=> 2-Oxosuccinamate + L-Amino acid (R01346, EC 2.6.1.14). Catalysed by asparagine---oxo-acid transaminase: aspC (M5005_Spy0537).
- Deoxycytidine <=> dCMP. dCMP + H2O <=> Deoxycytidine + Orthophosphate (R01664, EC 3.1.3.5, 3.1.3.-). Catalysed by 5'-nucleotidase: M5005_Spy0678; pyrimidine 5'-nucleotidase: M5005_Spy0789.
- Butanoic acid <=> Butanoyl-CoA. Butanoyl-CoA + Acetate <=> Butanoic acid + Acetyl-CoA (R01179, EC 2.8.3.8). Catalysed by acetate CoA/acetoacetate CoA-transferase alpha subunit: atoD.2, atoD.1; acetate CoA/acetoacetate CoA-transferase beta subunit: M5005_Spy0121, atoA.
- (R)-S-Lactoylglutathione <=> (R)-Lactate. (R)-S-Lactoylglutathione + H2O <=> Glutathione + (R)-Lactate (R01736, EC 3.1.2.6). Catalysed by hydroxyacylglutathione hydrolase: M5005_Spy0533.
- (S)-Lactaldehyde <=> Methylglyoxal. (S)-Lactaldehyde + NAD+ <=> Methylglyoxal + NADH + H+ (R10715, EC 1.1.1.6). Catalysed by glycerol dehydrogenase: gldA.
- Nicotinamide-beta-riboside <=> Nicotinamide. Nicotinamide-beta-riboside + Orthophosphate <=> Nicotinamide + alpha-D-Ribose 1-phosphate (R02294, EC 2.4.2.1). Catalysed by purine-nucleoside phosphorylase: punA; purine-nucleoside phosphorylase: deoD2.
- Nicotinamide-beta-riboside <=> Nicotinamide D-ribonucleotide. Nicotinamide D-ribonucleotide + H2O <=> Nicotinamide-beta-riboside + Orthophosphate (R02323, EC 3.1.3.5). Catalysed by 5'-nucleotidase: M5005_Spy0678.
- Nicotinamide D-ribonucleotide <=> NAD+. ATP + Nicotinamide D-ribonucleotide <=> Diphosphate + NAD+ (R00137, EC 2.7.7.18). Catalysed by nicotinate-nucleotide adenylyltransferase: nadD.
- Deoxycytidine <=> Deoxyuridine. Deoxycytidine + H2O <=> Deoxyuridine + Ammonia (R02485, EC 3.5.4.5). Catalysed by cytidine deaminase: cdd.
- Deoxyuridine <=> dUMP. ATP + Deoxyuridine <=> ADP + dUMP (R02099, EC 2.7.1.21). Catalysed by thymidine kinase: tdk2.
- Deoxyuridine <=> dUMP. dUMP + H2O <=> Deoxyuridine + Orthophosphate (R02102, EC 3.1.3.5, 3.1.3.-). Catalysed by 5'-nucleotidase: M5005_Spy0678; pyrimidine 5'-nucleotidase: M5005_Spy0789.
- Deoxyuridine <=> Uracil. Deoxyuridine + Orthophosphate <=> Uracil + 2-Deoxy-D-ribose 1-phosphate (R02484, EC 2.4.2.3, 2.4.2.1). Catalysed by uridine phosphorylase: udp; purine-nucleoside phosphorylase: punA; purine-nucleoside phosphorylase: deoD2.
- (R)-S-Lactoylglutathione <=> Methylglyoxal. (R)-S-Lactoylglutathione <=> Glutathione + Methylglyoxal (R02530, EC 4.4.1.5). Catalysed by lactoylglutathione lyase: gloA (M5005_Spy0421).
- beta-D-Fructose 6-phosphate <=> alpha-D-Glucose 6-phosphate. alpha-D-Glucose 6-phosphate <=> beta-D-Fructose 6-phosphate (R02740, EC 5.3.1.9). Catalysed by glucose-6-phosphate isomerase: pgi.
- 2-Deoxy-D-ribose 1-phosphate <=> 2-Deoxy-D-ribose 5-phosphate (R02749, EC 5.4.2.7). Catalysed by phosphopentomutase: deoB.
- 2-Deoxy-D-ribose 5-phosphate <=> D-Glyceraldehyde 3-phosphate. 2-Deoxy-D-ribose 5-phosphate <=> D-Glyceraldehyde 3-phosphate + Acetaldehyde (R01066, EC 4.1.2.4). Catalysed by deoxyribose-phosphate aldolase: deoC (M5005_Spy1585).
- 3-Oxoacyl-[acyl-carrier protein] <=> (3R)-3-Hydroxyacyl-[acyl-carrier protein]. (3R)-3-Hydroxyacyl-[acyl-carrier protein] + NADP+ <=> 3-Oxoacyl-[acyl-carrier protein] + NADPH + H+ (R02767, EC 1.1.1.100). Catalysed by 3-oxoacyl-[acyl-carrier protein] reductase: M5005_Spy0359, M5005_Spy1490.
- (3R)-3-Hydroxyacyl-[acyl-carrier protein] <=> trans-2,3-Dehydroacyl-[acyl-carrier protein]. (3R)-3-Hydroxyacyl-[acyl-carrier protein] <=> trans-2,3-Dehydroacyl-[acyl-carrier protein] + H2O (R10208, EC 4.2.1.59). Catalysed by 3-hydroxyacyl-[acyl-carrier-protein] dehydratase: fabZ.
- UDP-N-acetylmuramoyl-L-alanine <=> UDP-N-acetylmuramoyl-L-alanyl-D-glutamate. ATP + UDP-N-acetylmuramoyl-L-alanine + D-Glutamate <=> ADP + Orthophosphate + UDP-N-acetylmuramoyl-L-alanyl-D-glutamate (R02783, EC 6.3.2.9). Catalysed by UDP-N-acetylmuramoylalanine--D-glutamate ligase: murD (M5005_Spy1253).
- UDP-N-acetylmuramoyl-L-alanyl-D-glutamate <=> UDP-N-acetylmuramoyl-L-alanyl-gamma-D-glutamyl-L-lysine. ATP + UDP-N-acetylmuramoyl-L-alanyl-D-glutamate + L-Lysine <=> ADP + Orthophosphate + UDP-N-acetylmuramoyl-L-alanyl-gamma-D-glutamyl-L-lysine (R02786, EC 6.3.2.7). Catalysed by UDP-N-acetylmuramoyl-L-alanyl-D-glutamate-L-lysine ligase: murE (M5005_Spy0325).
- UDP-N-acetylmuramoyl-L-alanyl-gamma-D-glutamyl-L-lysine <=> UDPMurNAc(oyl-L-Ala-D-gamma-Glu-L-Lys-D-Ala-D-Ala). ATP + UDP-N-acetylmuramoyl-L-alanyl-gamma-D-glutamyl-L-lysine + D-Alanyl-D-alanine <=> ADP + Orthophosphate + UDPMurNAc(oyl-L-Ala-D-gamma-Glu-L-Lys-D-Ala-D-Ala) (R04573, EC 6.3.2.10). Catalysed by UDP-N-acetylmuramoyl-tripeptide--D-alanyl-D-alanine ligase: murF.
- UDPMurNAc(oyl-L-Ala-D-gamma-Glu-L-Lys-D-Ala-D-Ala) <=> MurAc(oyl-L-Ala-D-gamma-Glu-L-Lys-D-Ala-D-Ala)-diphospho-undecaprenol. UDPMurNAc(oyl-L-Ala-D-gamma-Glu-L-Lys-D-Ala-D-Ala) + di-trans,poly-cis-Undecaprenyl phosphate <=> UMP + MurAc(oyl-L-Ala-D-gamma-Glu-L-Lys-D-Ala-D-Ala)-diphospho-undecaprenol (R05629, EC 2.7.8.13). Catalysed by phospho-N-acetylmuramoyl-pentapeptide-transferase: M5005_Spy1365.
- MurAc(oyl-L-Ala-D-gamma-Glu-L-Lys-D-Ala-D-Ala)-diphospho-undecaprenol <=> Undecaprenyl-diphospho-N-acetylmuramoyl-(N-acetylglucosamine)-L-alanyl-gamma-D-glutamyl-L-lysyl-D-alanyl-D-alanine. MurAc(oyl-L-Ala-D-gamma-Glu-L-Lys-D-Ala-D-Ala)-diphospho-undecaprenol + UDP-N-acetyl-alpha-D-glucosamine <=> Undecaprenyl-diphospho-N-acetylmuramoyl-(N-acetylglucosamine)-L-alanyl-gamma-D-glutamyl-L-lysyl-D-alanyl-D-alanine + UDP (R05662, EC 2.4.1.227). Catalysed by UDP-N-acetylglucosamine--N-acetylmuramyl-(pentapeptide) pyrophosphoryl-undecaprenol N-acetylglucosamine transferase: murG.
- Undecaprenyl-diphospho-N-acetylmuramoyl-(N-acetylglucosamine)-L-alanyl-gamma-D-glutamyl-L-lysyl-D-alanyl-D-alanine <=> Undecaprenyl-diphospho-N-acetylmuramoyl-(N-acetylglucosamine)-L-alanyl-D-isoglutaminyl-L-lysyl-D-alanyl-D-alanine. ATP + Undecaprenyl-diphospho-N-acetylmuramoyl-(N-acetylglucosamine)-L-alanyl-gamma-D-glutamyl-L-lysyl-D-alanyl-D-alanine + Ammonia <=> ADP + Orthophosphate + Undecaprenyl-diphospho-N-acetylmuramoyl-(N-acetylglucosamine)-L-alanyl-D-isoglutaminyl-L-lysyl-D-alanyl-D-alanine (R05030, EC 6.3.5.13). Catalysed by lipid II isoglutaminyl synthase (glutamine-hydrolysing): M5005_Spy0759; lipid II isoglutaminyl synthase (glutamine-hydrolysing): M5005_Spy0760.
- Undecaprenyl-diphospho-N-acetylmuramoyl-(N-acetylglucosamine)-L-alanyl-gamma-D-glutamyl-L-lysyl-D-alanyl-D-alanine <=> Undecaprenyl-diphospho-N-acetylmuramoyl-(N-acetylglucosamine)-L-alanyl-gamma-D-glutamyl-L-lysyl-(L-alanyl)-D-alanyl-D-alanine. L-Alanyl-tRNA + Undecaprenyl-diphospho-N-acetylmuramoyl-(N-acetylglucosamine)-L-alanyl-gamma-D-glutamyl-L-lysyl-D-alanyl-D-alanine <=> tRNA(Ala) + Undecaprenyl-diphospho-N-acetylmuramoyl-(N-acetylglucosamine)-L-alanyl-gamma-D-glutamyl-L-lysyl-(L-alanyl)-D-alanyl-D-alanine (R08779, EC 2.3.2.10). Catalysed by serine/alanine adding enzyme: murM (M5005_Spy0511), M5005_Spy0920.
- Undecaprenyl-diphospho-N-acetylmuramoyl-(N-acetylglucosamine)-L-alanyl-gamma-D-glutamyl-L-lysyl-(L-alanyl)-D-alanyl-D-alanine <=> Undecaprenyl-diphospho-N-acetylmuramoyl-(N-acetylglucosamine)-L-alanyl-gamma-D-glutamyl-L-lysyl-(L-alanyl-L-alanyl)-D-alanyl-D-alanine. L-Alanyl-tRNA + Undecaprenyl-diphospho-N-acetylmuramoyl-(N-acetylglucosamine)-L-alanyl-gamma-D-glutamyl-L-lysyl-(L-alanyl)-D-alanyl-D-alanine <=> tRNA(Ala) + Undecaprenyl-diphospho-N-acetylmuramoyl-(N-acetylglucosamine)-L-alanyl-gamma-D-glutamyl-L-lysyl-(L-alanyl-L-alanyl)-D-alanyl-D-alanine (R08780, EC 2.3.2.-). Catalysed by alanine adding enzyme: M5005_Spy0510.
- XTP <=> Xanthosine 5'-phosphate. XTP + H2O <=> Xanthosine 5'-phosphate + Diphosphate (R02720, EC 3.6.1.66). Catalysed by XTP/dITP diphosphohydrolase: M5005_Spy0304.
- Pantetheine <=> Pantetheine 4'-phosphate. ATP + Pantetheine <=> ADP + Pantetheine 4'-phosphate (R02971, EC 2.7.1.33). Catalysed by type I pantothenate kinase: coaA.
- 3-Mercaptolactate <=> Mercaptopyruvate. 3-Mercaptolactate + NAD+ <=> Mercaptopyruvate + NADH + H+ (R03104, EC 1.1.1.27). Catalysed by L-lactate dehydrogenase: ldh.
- UDP-N-acetylmuramoyl-L-alanine <=> UDP-N-acetylmuramate. ATP + UDP-N-acetylmuramate + L-Alanine <=> ADP + Orthophosphate + UDP-N-acetylmuramoyl-L-alanine (R03193, EC 6.3.2.8). Catalysed by UDP-N-acetylmuramate--alanine ligase: murC (M5005_Spy0290).
- Carbamate <=> Carbamoyl phosphate. ATP + Carbamate <=> ADP + Carbamoyl phosphate (R01395, EC 2.7.2.2, 6.3.5.5). Catalysed by carbamate kinase: arcC; carbamoyl-phosphate synthase large subunit: carB; carbamoyl-phosphate synthase small subunit: carA.
- L-Selenocysteine <=> L-Alanine + Hydrogen selenide. L-Selenocysteine + Reduced acceptor <=> Hydrogen selenide + L-Alanine + Acceptor (R03599, EC 4.4.1.16). Catalysed by cysteine desulfurase / selenocysteine lyase: nifS3 (M5005_Spy0244).
- Glutaminyl-tRNA <=> L-Glutamyl-tRNA(Gln). Glutaminyl-tRNA + L-Glutamate + Orthophosphate + ADP <=> L-Glutamyl-tRNA(Gln) + L-Glutamine + ATP + H2O (R03905, EC 6.3.5.7). Catalysed by aspartyl-tRNA(Asn)/glutamyl-tRNA(Gln) amidotransferase subunit A: gatA (M5005_Spy1507); aspartyl-tRNA(Asn)/glutamyl-tRNA(Gln) amidotransferase subunit B: gatB (M5005_Spy1506); aspartyl-tRNA(Asn)/glutamyl-tRNA(Gln) amidotransferase subunit C: gatC (M5005_Spy1508).
- L-Glutamyl-tRNA(Gln) <=> L-Glutamate. ATP + L-Glutamate + tRNA(Gln) <=> AMP + Diphosphate + L-Glutamyl-tRNA(Gln) (R03651, EC 6.1.1.24). Catalysed by nondiscriminating glutamyl-tRNA synthetase: gltX.
- L-Selenocystathionine <=> Selenohomocysteine. L-Selenocystathionine + H2O <=> Selenohomocysteine + Ammonia + Pyruvate (R04941, EC 4.4.1.13). Catalysed by cysteine-S-conjugate beta-lyase: metB.
- L-Selenomethionine <=> Selenomethionyl-tRNA(Met). ATP + L-Selenomethionine + tRNA(Met) <=> AMP + Diphosphate + Selenomethionyl-tRNA(Met) (R04773, EC 6.1.1.10). Catalysed by methionyl-tRNA synthetase: metS (M5005_Spy0345).
- trans-3-Chloroallyl aldehyde <=> trans-3-Chloro-2-propene-1-ol. trans-3-Chloro-2-propene-1-ol + NAD+ <=> trans-3-Chloroallyl aldehyde + NADH + H+ (R05233, EC 1.1.1.1). Catalysed by acetaldehyde dehydrogenase / alcohol dehydrogenase: adh2; alcohol dehydrogenase, propanol-preferring: adhA.
- cis-3-Chloroallyl aldehyde <=> cis-3-Chloro-2-propene-1-ol. cis-3-Chloro-2-propene-1-ol + NAD+ <=> cis-3-Chloroallyl aldehyde + NADH + H+ (R05234, EC 1.1.1.1). Catalysed by acetaldehyde dehydrogenase / alcohol dehydrogenase: adh2; alcohol dehydrogenase, propanol-preferring: adhA.
- 4-Chlorocatechol <=> 5-Chloro-2-hydroxymuconic semialdehyde. 4-Chlorocatechol + Oxygen <=> 5-Chloro-2-hydroxymuconic semialdehyde (R05406, EC 1.13.11.2). Catalysed by catechol 2,3-dioxygenase: M5005_Spy1787.
- (R)-Lipoate <=> Lipoyl-AMP. ATP + (R)-Lipoate <=> Diphosphate + Lipoyl-AMP (R07770, EC 6.3.1.20). Catalysed by lipoate---protein ligase: lplB, lplA.
- N-Acetyl-D-galactosamine <=> N-Acetyl-D-galactosamine 6-phosphate. N-Acetyl-D-galactosamine + Protein N(pi)-phospho-L-histidine <=> N-Acetyl-D-galactosamine 6-phosphate + Protein histidine (R08366, EC 2.7.1.-). Catalysed by N-acetylgalactosamine PTS system EIIB component: agaV (M5005_Spy0521); N-acetylgalactosamine PTS system EIIC component: M5005_Spy0520; N-acetylgalactosamine PTS system EIID component: agaD (M5005_Spy0519).
- scyllo-Inositol <=> 2,4,6/3,5-Pentahydroxycyclohexanone. scyllo-Inositol + NADP+ <=> 2,4,6/3,5-Pentahydroxycyclohexanone + NADPH + H+ (R09954, EC 1.1.1.-). Catalysed by scyllo-inositol 2-dehydrogenase (NADP+): M5005_Spy0360.
- Maltose 6'-phosphate <=> Maltose. Maltose 6'-phosphate + H2O <=> Maltose + Orthophosphate (R10486, EC 3.1.3.90). Catalysed by maltose 6'-phosphate phosphatase: M5005_Spy1691.
- Propan-2-ol <=> Acetone. Propan-2-ol + NAD+ <=> Acetone + NADH + H+ (R10703, EC 1.1.1.-). Catalysed by alcohol dehydrogenase: M5005_Spy0834.
- Propane-1,2-diol <=> Hydroxyacetone. Propane-1,2-diol + NAD+ <=> Hydroxyacetone + NADH + H+ (R10717, EC 1.1.1.6). Catalysed by glycerol dehydrogenase: gldA.
- L-Allothreonine <=> L-2-Amino-3-oxobutanoic acid. L-Allothreonine + NADP+ <=> L-2-Amino-3-oxobutanoic acid + NADPH + H+ (R10851, EC 1.1.1.381). Catalysed by 3-hydroxy acid dehydrogenase / malonic semialdehyde reductase: M5005_Spy0852.
- (S)-2-Aminobutanoate <=> 2-Oxobutanoate. (S)-2-Aminobutanoate + 2-Oxoglutarate <=> 2-Oxobutanoate + L-Glutamate (R10991, EC 2.6.1.42). Catalysed by branched-chain amino acid aminotransferase: bcaT.
- (R)-Lipoate <=> Enzyme N6-(lipoyl)lysine. ATP + (R)-Lipoate + [Lipoyl-carrier protein]-L-lysine <=> Protein N6-(lipoyl)lysine + AMP + Diphosphate (R11143, EC 6.3.1.20). Catalysed by lipoate---protein ligase: lplB, lplA.
- Acyl-[acyl-carrier protein] <=> Acyl phosphate. Acyl-[acyl-carrier protein] + Orthophosphate <=> Acyl phosphate + Acyl-carrier protein (R12240, EC 2.3.1.274). Catalysed by phosphate acyltransferase: plsX (M5005_Spy0020).
- (R)-Lipoate <=> Lipoylprotein. ATP + (R)-Lipoate + Glycine cleavage system H <=> Lipoylprotein + AMP + Diphosphate (R12433, EC 6.3.1.20). Catalysed by lipoate---protein ligase: lplB, lplA.
- Dihydrolipoate <=> Dihydrolipoyl-AMP. ATP + Dihydrolipoate <=> Dihydrolipoyl-AMP + Diphosphate (R12434). Catalysed by lipoate---protein ligase: lplB, lplA.
- Acyl-[acyl-carrier protein] + Malonyl-[acyl-carrier protein] <=> 3-Oxoacyl-[acyl-carrier protein] + CO2 + Acyl-carrier protein (R02768, EC 2.3.1.179). Catalysed by 3-oxoacyl-[acyl-carrier-protein] synthase II: fabF.

Other genes on the map:
- M5005_Spy0125: hypothetical protein [K02107]
- atpB (M5005_Spy0576): ATP synthase A chain [K02108]
- atpF (M5005_Spy0577): ATP synthase B chain [K02109]
- atpE (M5005_Spy0575): ATP synthase C chain [K02110]
- atpA (M5005_Spy0579): ATP synthase alpha chain [K02111; EC 7.1.2.2, 7.2.2.1]
- atpD (M5005_Spy0581): ATPase, beta subunit [K02112; EC 7.1.2.2, 7.2.2.1]
- atpH (M5005_Spy0578): ATP synthase delta chain [K02113]
- atpC (M5005_Spy0582): ATP synthase epsilon chain [K02114]
- atpG (M5005_Spy0580): ATP synthase gamma chain [K02115]
- ntpA (M5005_Spy0131): V-type sodium ATP synthase subunit A [K02117; EC 7.1.2.2, 7.2.2.1]
- ntpB (M5005_Spy0132): V-type sodium ATP synthase subunit B [K02118]
- ntpC (M5005_Spy0129): V-type ATP synthase subunit C [K02119]
- ntpD (M5005_Spy0133): V-type sodium ATP synthase subunit D [K02120]
- ntpE (M5005_Spy0128): V-type sodium ATP synthase subunit E [K02121]
- ntpF (M5005_Spy0130): V-type sodium ATP synthase subunit F [K02122]
- ntpI (M5005_Spy0126): V-type sodium ATP synthase subunit I [K02123]
- ntpK (M5005_Spy0127): V-type sodium ATP synthase subunit K [K02124]
- nagB (M5005_Spy1139): glucosamine-6-phosphate isomerase [K02564; EC 3.5.99.6]
- pbp1b (M5005_Spy0082): multimodular transpeptidase-transglycosylase PBP 1B [K03693]
- pbp1A (M5005_Spy1355): multimodular transpeptidase-transglycosylase [K05366; EC 2.4.99.28, 3.4.16.4]
- dacA2 (M5005_Spy0248): D-alanyl-D-alanine carboxypeptidase [K07258; EC 3.4.16.4]
- dacA1 (M5005_Spy0817): D-alanyl-D-alanine carboxypeptidase [K07258; EC 3.4.16.4]
- M5005_Spy1502: D-alanyl-D-alanine carboxypeptidase [K07260; EC 3.4.17.14]
- pbp2A (M5005_Spy1753): multimodular transpeptidase-transglycosylase [K12555; EC 2.4.99.28, 3.4.16.4]
- M5005_Spy1366: division specific D,D-transpeptidase/cell division protein ftsI [K12556]

This pathway is Metabolic pathways - Streptococcus pyogenes MGAS5005 (serotype M1).
KEGG pathway spz01100

Modules complete in this genome:
- Cysteine biosynthesis, serine => cysteine (M00021)
- Shikimate pathway, phosphoenolpyruvate + erythrose-4P => chorismate (M00022)
- C10-C20 isoprenoid biosynthesis, bacteria (M00364)
- De novo purine biosynthesis, PRPP + glutamine => IMP (M00048)
- beta-Oxidation, acyl-CoA synthesis (M00086)
- C1-unit interconversion, prokaryotes (M00140)
- Histidine degradation, histidine => N-formiminoglutamate => glutamate (M00045)
- Glycolysis, core module involving three-carbon compounds (M00002)
- PRPP biosynthesis, ribose-5P => PRPP (M00005)
- Glycolysis (Embden-Meyerhof pathway), glucose => pyruvate (M00001)
- Pentose phosphate pathway, non-oxidative phase, fructose-6P => ribose-5P (M00007)
- Proline biosynthesis, glutamate => proline (M00015)
- Coenzyme A biosynthesis, pantothenate => CoA (M00120)
- UDP-Glc biosynthesis, Glc => UDP-Glc (M00549)
- Ascorbate degradation, ascorbate => D-xylulose-5P (M00550)
- F-type ATPase, prokaryotes and chloroplasts (M00157)
- V/A-type ATPase, prokaryotes (M00159)
- Phosphate acetyltransferase-acetate kinase pathway, acetyl-CoA => acetate (M00579)
- Fatty acid biosynthesis, initiation (M00082)
- Fatty acid biosynthesis, elongation (M00083)
- Pyruvate oxidation, pyruvate => acetyl-CoA (M00307)
- dTDP-L-Rha biosynthesis, Glc-1P => dTDP-L-Rha (M00793)
- UDP-GlcNAc biosynthesis, prokaryotes, Fru-6P => UDP-GlcNAc (M00909)
- UDP-MurNAc biosynthesis, Fru-6P => UDP-MurNAc (M00995)

Related pathways:
- Glycolysis / Gluconeogenesis; Citrate cycle (TCA cycle); Pentose phosphate pathway; Pentose and glucuronate interconversions; Fructose and mannose metabolism; Galactose metabolism; Ascorbate and aldarate metabolism; Fatty acid biosynthesis; Fatty acid degradation; Mycolic acid biosynthesis; Oxidative phosphorylation; Arginine biosynthesis; Purine metabolism; Pyrimidine metabolism; Alanine, aspartate and glutamate metabolism; Glycine, serine and threonine metabolism; Cysteine and methionine metabolism; Valine, leucine and isoleucine degradation; Valine, leucine and isoleucine biosynthesis; Lysine degradation; Arginine and proline metabolism; Carbapenem biosynthesis; Histidine metabolism; Tyrosine metabolism; Benzoate degradation; Tryptophan metabolism; Phenylalanine, tyrosine and tryptophan biosynthesis; Taurine and hypotaurine metabolism; Selenocompound metabolism; Cyanoamino acid metabolism; D-Amino acid metabolism; Glutathione metabolism; Starch and sucrose metabolism; Other glycan degradation; Amino sugar and nucleotide sugar metabolism; Streptomycin biosynthesis; Polyketide sugar unit biosynthesis; Acarbose and validamycin biosynthesis; Biosynthesis of various nucleotide sugars; O-Antigen repeat unit biosynthesis; Exopolysaccharide biosynthesis; Peptidoglycan biosynthesis; Teichoic acid biosynthesis; Glycerolipid metabolism; Inositol phosphate metabolism; Glycerophospholipid metabolism; Pyruvate metabolism; Xylene degradation; Chloroalkane and chloroalkene degradation; Naphthalene degradation; Aminobenzoate degradation; Glyoxylate and dicarboxylate metabolism; Propanoate metabolism; Styrene degradation; Butanoate metabolism; One carbon pool by folate; Methane metabolism; Carbon fixation by Calvin cycle; Other carbon fixation pathways; Thiamine metabolism; Riboflavin metabolism; Vitamin B6 metabolism; Nicotinate and nicotinamide metabolism; Pantothenate and CoA biosynthesis; Biotin metabolism; Lipoic acid metabolism; Folate biosynthesis; Terpenoid backbone biosynthesis; Limonene degradation; Nitrogen metabolism; Sulfur metabolism; Biosynthesis of various plant secondary metabolites
